Pathway: Peptidoglycan biosynthesis - Shewanella baltica OS223
KEGG pathway sbp00550
Organism: Shewanella baltica OS223 (Prokaryotes > Bacteria > other Gammaproteobacteria > Shewanella)
Derived from the reference map by orthology, which does not show that the pathway is active here.
Class: Metabolism > Glycan biosynthesis and metabolism

Peptidoglycan is a macromolecule made of long aminosugar strands cross-linked by short peptides. It forms the cell wall in bacteria surrounding the cytoplasmic membrane. The glycan strands are typically comprised of repeating N-acetylglucosamine (GlcNAc) and N-acetylmuramic acid (MurNAc) disaccharides. Each MurNAc is linked to a peptide of three to five amino acid residues. Disaccharide subunits are first assembled on the cytoplasmic side of the bacterial membrane on a polyisoprenoid anchor (lipid I and II). Polymerization of disaccharide subunits by transglycosylases and cross-linking of glycan strands by transpeptidases occur on the other side of the membrane. Bacterial cell wall biosynthesis inhibitors form a major class of antibiotics.

## Reactions
UDP-N-acetyl-alpha-D-glucosamine => UDP-N-acetyl-3-(1-carboxyvinyl)-D-glucosamine. Phosphoenolpyruvate + UDP-N-acetyl-alpha-D-glucosamine <=> UDP-N-acetyl-3-(1-carboxyvinyl)-D-glucosamine + Orthophosphate (R00660, EC 2.5.1.7). Catalysed by UDP-N-acetylglucosamine 1-carboxyvinyltransferase: Sbal223_0719.
UDP-N-acetyl-3-(1-carboxyvinyl)-D-glucosamine => UDP-N-acetylmuramate. UDP-N-acetylmuramate + NAD+ <=> UDP-N-acetyl-3-(1-carboxyvinyl)-D-glucosamine + NADH + H+ (R03191, EC 1.3.1.98). Catalysed by UDP-N-acetylmuramate dehydrogenase: Sbal223_4073.
UDP-N-acetylmuramate => UDP-N-acetylmuramoyl-L-alanine. ATP + UDP-N-acetylmuramate + L-Alanine <=> ADP + Orthophosphate + UDP-N-acetylmuramoyl-L-alanine (R03193, EC 6.3.2.8). Catalysed by UDP-N-acetylmuramate--alanine ligase: Sbal223_0428.
UDP-N-acetylmuramoyl-L-alanine => UDP-N-acetylmuramoyl-L-alanyl-D-glutamate. ATP + UDP-N-acetylmuramoyl-L-alanine + D-Glutamate <=> ADP + Orthophosphate + UDP-N-acetylmuramoyl-L-alanyl-D-glutamate (R02783, EC 6.3.2.9). Catalysed by UDP-N-acetylmuramoylalanine--D-glutamate ligase: Sbal223_0425.
UDP-N-acetylmuramoyl-L-alanyl-gamma-D-glutamyl-L-lysine + D-Alanyl-D-alanine => UDPMurNAc(oyl-L-Ala-D-gamma-Glu-L-Lys-D-Ala-D-Ala). ATP + UDP-N-acetylmuramoyl-L-alanyl-gamma-D-glutamyl-L-lysine + D-Alanyl-D-alanine <=> ADP + Orthophosphate + UDPMurNAc(oyl-L-Ala-D-gamma-Glu-L-Lys-D-Ala-D-Ala) (R04573, EC 6.3.2.10). Catalysed by UDP-N-acetylmuramoyl-tripeptide--D-alanyl-D-alanine ligase: Sbal223_0423.
UDPMurNAc(oyl-L-Ala-D-gamma-Glu-L-Lys-D-Ala-D-Ala) + di-trans,poly-cis-Undecaprenyl phosphate => MurAc(oyl-L-Ala-D-gamma-Glu-L-Lys-D-Ala-D-Ala)-diphospho-undecaprenol. UDPMurNAc(oyl-L-Ala-D-gamma-Glu-L-Lys-D-Ala-D-Ala) + di-trans,poly-cis-Undecaprenyl phosphate <=> UMP + MurAc(oyl-L-Ala-D-gamma-Glu-L-Lys-D-Ala-D-Ala)-diphospho-undecaprenol (R05629, EC 2.7.8.13). Catalysed by phospho-N-acetylmuramoyl-pentapeptide-transferase: Sbal223_0424.
MurAc(oyl-L-Ala-D-gamma-Glu-L-Lys-D-Ala-D-Ala)-diphospho-undecaprenol => Undecaprenyl-diphospho-N-acetylmuramoyl-(N-acetylglucosamine)-L-alanyl-gamma-D-glutamyl-L-lysyl-D-alanyl-D-alanine. MurAc(oyl-L-Ala-D-gamma-Glu-L-Lys-D-Ala-D-Ala)-diphospho-undecaprenol + UDP-N-acetyl-alpha-D-glucosamine <=> Undecaprenyl-diphospho-N-acetylmuramoyl-(N-acetylglucosamine)-L-alanyl-gamma-D-glutamyl-L-lysyl-D-alanyl-D-alanine + UDP (R05662, EC 2.4.1.227). Catalysed by UDP-N-acetylglucosamine--N-acetylmuramyl-(pentapeptide) pyrophosphoryl-undecaprenol N-acetylglucosamine transferase: Sbal223_0427.
UDP-N-acetylmuramoyl-L-alanyl-D-glutamate => UDP-N-acetylmuramoyl-L-alanyl-gamma-D-glutamyl-meso-2,6-diaminopimelate. ATP + UDP-N-acetylmuramoyl-L-alanyl-D-glutamate + meso-2,6-Diaminoheptanedioate <=> ADP + Orthophosphate + UDP-N-acetylmuramoyl-L-alanyl-gamma-D-glutamyl-meso-2,6-diaminopimelate (R02788, EC 6.3.2.13). Catalysed by UDP-N-acetylmuramoyl-L-alanyl-D-glutamate--2,6-diaminopimelate ligase: Sbal223_0422.
UDP-N-acetylmuramoyl-L-alanyl-gamma-D-glutamyl-meso-2,6-diaminopimelate + D-Alanyl-D-alanine => UDP-N-acetylmuramoyl-L-alanyl-D-glutamyl-6-carboxy-L-lysyl-D-alanyl-D-alanine. ATP + UDP-N-acetylmuramoyl-L-alanyl-gamma-D-glutamyl-meso-2,6-diaminopimelate + D-Alanyl-D-alanine <=> ADP + Orthophosphate + UDP-N-acetylmuramoyl-L-alanyl-D-glutamyl-6-carboxy-L-lysyl-D-alanyl-D-alanine (R04617, EC 6.3.2.10). Catalysed by UDP-N-acetylmuramoyl-tripeptide--D-alanyl-D-alanine ligase: Sbal223_0423.
UDP-N-acetylmuramoyl-L-alanyl-D-glutamyl-6-carboxy-L-lysyl-D-alanyl-D-alanine + di-trans,poly-cis-Undecaprenyl phosphate => Undecaprenyl-diphospho-N-acetylmuramoyl-L-alanyl-D-glutamyl-meso-2,6-diaminopimeloyl-D-alanyl-D-alanine. UDP-N-acetylmuramoyl-L-alanyl-D-glutamyl-6-carboxy-L-lysyl-D-alanyl-D-alanine + di-trans,poly-cis-Undecaprenyl phosphate <=> UMP + Undecaprenyl-diphospho-N-acetylmuramoyl-L-alanyl-D-glutamyl-meso-2,6-diaminopimeloyl-D-alanyl-D-alanine (R05630, EC 2.7.8.13). Catalysed by phospho-N-acetylmuramoyl-pentapeptide-transferase: Sbal223_0424.
Undecaprenyl-diphospho-N-acetylmuramoyl-L-alanyl-D-glutamyl-meso-2,6-diaminopimeloyl-D-alanyl-D-alanine => Undecaprenyl-diphospho-N-acetylmuramoyl-(N-acetylglucosamine)-L-alanyl-D-glutamyl-meso-2,6-diaminopimeloyl-D-alanyl-D-alanine. Undecaprenyl-diphospho-N-acetylmuramoyl-L-alanyl-D-glutamyl-meso-2,6-diaminopimeloyl-D-alanyl-D-alanine + UDP-N-acetyl-alpha-D-glucosamine <=> Undecaprenyl-diphospho-N-acetylmuramoyl-(N-acetylglucosamine)-L-alanyl-D-glutamyl-meso-2,6-diaminopimeloyl-D-alanyl-D-alanine + UDP (R05032, EC 2.4.1.227). Catalysed by UDP-N-acetylglucosamine--N-acetylmuramyl-(pentapeptide) pyrophosphoryl-undecaprenol N-acetylglucosamine transferase: Sbal223_0427.
UDP-N-acetyl-3-(1-carboxyvinyl)-D-glucosamine => UDP-N-acetylmuramate. UDP-N-acetylmuramate + NADP+ <=> UDP-N-acetyl-3-(1-carboxyvinyl)-D-glucosamine + NADPH + H+ (R03192, EC 1.3.1.98). Catalysed by UDP-N-acetylmuramate dehydrogenase: Sbal223_4073.
D-Alanine <=> D-Alanyl-D-alanine. ATP + 2 D-Alanine <=> ADP + Orthophosphate + D-Alanyl-D-alanine (R01150, EC 6.3.2.4). Catalysed by D-alanine-D-alanine ligase: Sbal223_2294.
trans,trans-Farnesyl diphosphate => di-trans,poly-cis-Undecaprenyl diphosphate. trans,trans-Farnesyl diphosphate + 8 Isopentenyl diphosphate <=> di-trans,poly-cis-Undecaprenyl diphosphate + 8 Diphosphate (R06447, EC 2.5.1.31). Catalysed by undecaprenyl diphosphate synthase: Sbal223_2898.
di-trans,poly-cis-Undecaprenyl diphosphate => di-trans,poly-cis-Undecaprenyl phosphate. di-trans,poly-cis-Undecaprenyl diphosphate + H2O <=> di-trans,poly-cis-Undecaprenyl phosphate + Orthophosphate (R05627, EC 3.6.1.27). Catalysed by undecaprenyl-diphosphatase: Sbal223_3161; undecaprenyl-diphosphatase: Sbal223_0449.

## Other genes on the map
Sbal223_0948: monofunctional biosynthetic peptidoglycan transglycosylase [K03814; EC 2.4.99.28]
Sbal223_4009: penicillin-binding protein, 1A family [K05366; EC 2.4.99.28, 3.4.16.4]
Sbal223_3685: penicillin-binding protein 1B [K05365; EC 2.4.99.28, 3.4.16.4]
Sbal223_1092: penicillin-binding protein 2 [K05515; EC 3.4.16.4]
Sbal223_0421: Peptidoglycan glycosyltransferase [K03587; EC 3.4.16.4]
Sbal223_1088: Serine-type D-Ala-D-Ala carboxypeptidase [K07258; EC 3.4.16.4]
Sbal223_2074: D-alanyl-D-alanine carboxypeptidase/D-alanyl-D-alanine-endopeptidase [K07259; EC 3.4.16.4, 3.4.21.-]
